Parabacteroides_goldsteinii_strain_BFG_241 (FreilichLab/Supplementary_methanogenesis): Glycerophospholipid metabolism
Organism: Parabacteroides goldsteinii
9 reactions and 7 genes.
The model file names no subsystems; reactions are grouped by the subsystem or pathway that their identifiers have in BiGG, VMH, KEGG or MetaCyc, so a group may be only a fragment of its pathway.

1. CTP:ethanolamine-phosphate cytidylyltransferase, EC 2.7.7.14
   CTP + Phosphoethanolamine <=> CDPethanolamine + PPi  (cytosol_0)
   Genes: fig_6666666_927559_peg_644

2. sn-Glycero-3-phosphoethanolamine glycerophosphohydrolase, EC 3.1.4.2, 3.1.4.46
   H2O + Glycerophosphoethanolamine => Glycerol-3-phosphate + Aminoethanol  (cytosol_0)
   Genes: fig_6666666_927559_peg_5381

3. sn-Glycerol-3-phosphate:NAD+ 2-oxidoreductase, EC 1.1.1.8, 1.1.1.94
   Glycerol-3-phosphate + NAD <=> H+ + Glycerone-phosphate + NADH  (cytosol_0)
   Genes: fig_6666666_927559_peg_642

4. Acyl-CoA:glycerone-phosphate O-acyltransferase, EC 2.3.1.42
   Acyl-CoA + Glycerone-phosphate <=> CoA + Acylglycerone phosphate  (cytosol_0)
   Genes: fig_6666666_927559_peg_487

5. sn-Glycerol-3-phosphate:NADP+ 2-oxidoreductase, EC 1.1.1.94
   Glycerol-3-phosphate + NADP <=> H+ + Glycerone-phosphate + NADPH  (cytosol_0)
   Genes: fig_6666666_927559_peg_642

6. CTP:sn-glycerol-3-phosphate cytidylyltransferase, EC 2.7.7.39
   CTP + Glycerol-3-phosphate <=> CDPglycerol + PPi  (cytosol_0)
   Genes: fig_6666666_927559_peg_2863

7. ethanolamine ammonia lyase acetaldehyde forming, EC 4.3.1.7
   Aminoethanol => Acetaldehyde + NH3  (cytosol_0)
   Genes: fig_6666666_927559_peg_3542

8. sn-Glycero-3-phosphocholine glycerophosphohydrolase, EC 3.1.4.2, 3.1.4.46
   Glycerophosphocholine + H2O => Glycerol-3-phosphate + Choline  (cytosol_0)
   Genes: fig_6666666_927559_peg_5381

9. Phosphatidylcholine:sterol O-acyltransferase, EC 2.3.1.43
   Lecithin + Sterol <=> 2-Lysolecithin + Steryl ester  (cytosol_0)
   Genes: fig_6666666_927559_peg_3018

Genes: fig_6666666_927559_peg_644, fig_6666666_927559_peg_642, fig_6666666_927559_peg_487, fig_6666666_927559_peg_3542, fig_6666666_927559_peg_2863, fig_6666666_927559_peg_5381, fig_6666666_927559_peg_3018